A KEGG organism pathway
Organism: Sphaerobacter thermophilus (Prokaryotes > Bacteria > Thermomicrobiota > Sphaerobacter)
Genes are placed on KEGG's reference pathway by orthology. The organism may not use every step.

[Reactions]
  Hydrogen sulfide => L-Cysteine. O-Acetyl-L-serine + Hydrogen sulfide <=> L-Cysteine + Acetate (R00897, EC 2.5.1.47). Catalysed by cysteine synthase: Sthe_0620.

[Other genes on the map]
  Sthe_0097: DoxX family protein [K16937; EC 1.8.5.2]
  Sthe_0154: DoxX family protein [K16937; EC 1.8.5.2]
  Sthe_2605: DoxX family protein [K16937; EC 1.8.5.2]

This pathway is Sulfur cycle - Sphaerobacter thermophilus.
KEGG pathway sti01320
Class: Pathway map
